A KEGG organism pathway
Organism: Penicillium psychrofluorescens (Eukaryotes > Fungi > Ascomycetes > Eurotiomycetes)
The steps and any description are KEGG's general ones. This genome's genes are matched to them by orthology.
Only part of this genome's gene assignments is listed here. (part 1 of 2)

[Reaction sequence 1]
1) beta-D-Glucose 6-phosphate <=> D-Glucono-1,5-lactone 6-phosphate. beta-D-Glucose 6-phosphate + NADP+ <=> D-Glucono-1,5-lactone 6-phosphate + NADPH + H+ (R02736, EC 1.1.1.363, 1.1.1.49). Catalysed by glucose-6-phosphate 1-dehydrogenase: PFLUO_LOCUS392 (300789697). Alternatively: beta-D-Glucose 6-phosphate + NAD+ <=> D-Glucono-1,5-lactone 6-phosphate + NADH + H+ (R10907, EC 1.1.1.363). Catalysed by glucose-6-phosphate 1-dehydrogenase: PFLUO_LOCUS392.
2) D-Glucono-1,5-lactone 6-phosphate <=> 6-Phospho-D-gluconate. D-Glucono-1,5-lactone 6-phosphate + H2O <=> 6-Phospho-D-gluconate (R02035, EC 3.1.1.31). Catalysed by 6-phosphogluconolactonase: PFLUO_LOCUS7139 (300793273).
3) 6-Phospho-D-gluconate <=> D-Ribulose 5-phosphate. 6-Phospho-D-gluconate + NADP+ <=> D-Ribulose 5-phosphate + CO2 + NADPH + H+ (R01528, EC 1.1.1.44). Catalysed by 6-phosphogluconate dehydrogenase: PFLUO_LOCUS133 (300786820), PFLUO_LOCUS3011 (300788689), PFLUO_LOCUS4743 (300790612). Alternatively: 6-Phospho-D-gluconate + NAD+ <=> D-Ribulose 5-phosphate + CO2 + NADH + H+ (R10221, EC 1.1.1.343). Catalysed by 6-phosphogluconate dehydrogenase: PFLUO_LOCUS133, PFLUO_LOCUS3011, PFLUO_LOCUS4743.

[Reaction sequence 2 (genes listed for only part of it)]
1) D-Fructose 6-phosphate + D-Glyceraldehyde 3-phosphate <=> D-Erythrose 4-phosphate + D-Xylulose 5-phosphate (R01067, EC 2.2.1.1). Catalysed by transketolase: tktA (300791388).
2) D-Erythrose 4-phosphate + D-Fructose 6-phosphate <=> Sedoheptulose 7-phosphate + D-Glyceraldehyde 3-phosphate. Sedoheptulose 7-phosphate + D-Glyceraldehyde 3-phosphate <=> D-Erythrose 4-phosphate + D-Fructose 6-phosphate (R08575, EC 2.2.1.2). Catalysed by transaldolase: PFLUO_LOCUS5472 (300791421), PFLUO_LOCUS6309 (300792351), PFLUO_LOCUS7571 (300793753).
3) Sedoheptulose 7-phosphate + D-Glyceraldehyde 3-phosphate <=> D-Ribose 5-phosphate + D-Xylulose 5-phosphate (R01641, EC 2.2.1.1). Catalysed by transketolase: tktA.
4) D-Xylulose 5-phosphate <=> D-Ribulose 5-phosphate. Reaction R01529.
5) D-Ribulose 5-phosphate <=> D-Ribose 5-phosphate. D-Ribose 5-phosphate <=> D-Ribulose 5-phosphate (R01056, EC 5.3.1.6). Catalysed by ribose 5-phosphate isomerase A: PFLUO_LOCUS7410 (300793575); ribose 5-phosphate isomerase B: PFLUO_LOCUS3908 (300789684).

[Reaction sequence 3]
1) Sulfate <=> Adenylyl sulfate. ATP + Sulfate <=> Diphosphate + Adenylyl sulfate (R00529, EC 2.7.7.4). Catalysed by sulfate adenylyltransferase: sC (300793185).
2) Adenylyl sulfate <=> 3'-Phosphoadenylyl sulfate. ATP + Adenylyl sulfate <=> ADP + 3'-Phosphoadenylyl sulfate (R00509, EC 2.7.1.25). Catalysed by adenylylsulfate kinase: PFLUO_LOCUS5238 (300791161).
3) 3'-Phosphoadenylyl sulfate <=> Sulfite. Thioredoxin + 3'-Phosphoadenylyl sulfate <=> Thioredoxin disulfide + Sulfite + Adenosine 3',5'-bisphosphate (R02021, EC 1.8.4.8). Catalysed by phosphoadenosine phosphosulfate reductase: met16 (300793119).
4) Sulfite <=> Hydrogen sulfide. Hydrogen sulfide + 3 NADP+ + 3 H2O <=> Sulfite + 3 NADPH + 3 H+ (R00858, EC 1.8.1.2). Catalysed by sulfite reductase (NADPH) flavoprotein alpha-component: PFLUO_LOCUS2903 (300788568); sulfite reductase (NADPH) hemoprotein beta-component: PFLUO_LOCUS7668 (300793860).

[Reaction sequence 4 (genes listed for only part of it)]
1) Formaldehyde <=> Glycerone. Reaction R01440.
2) Glycerone <=> Glycerone phosphate. ATP + Glycerone <=> ADP + Glycerone phosphate (R01011, EC 2.7.1.29). Catalysed by triose/dihydroxyacetone kinase / FAD-AMP lyase (cyclizing): PFLUO_LOCUS5002 (300790901).
3) Glycerone phosphate <=> D-Fructose 1,6-bisphosphate. D-Fructose 1,6-bisphosphate <=> Glycerone phosphate + D-Glyceraldehyde 3-phosphate (R01068, EC 4.1.2.13). Catalysed by fructose-bisphosphate aldolase, class II: PFLUO_LOCUS2157 (300787739), PFLUO_LOCUS2589 (300788218), PFLUO_LOCUS6139 (300792162), PFLUO_LOCUS6776 (300792869).
4) D-Fructose 1,6-bisphosphate <=> D-Fructose 6-phosphate. D-Fructose 1,6-bisphosphate + H2O <=> D-Fructose 6-phosphate + Orthophosphate (R00762, EC 3.1.3.11). Catalysed by fructose-1,6-bisphosphatase I: fbp1 (300795348).

[Reaction sequence 5]
1) D-Galacturonate <=> L-Galactonate. L-Galactonate + NADP+ <=> D-Galacturonate + NADPH + H+ (R07676, EC 1.1.1.-). Catalysed by D-galacturonate reductase: PFLUO_LOCUS1792 (300787333). Alternatively: L-Galactonate + NAD+ <=> D-Galacturonate + NADH + H+ (R10565, EC 1.1.1.-). Catalysed by D-galacturonate reductase: PFLUO_LOCUS1792.
2) L-Galactonate <=> 2-Dehydro-3-deoxy-L-galactonate. L-Galactonate <=> 2-Dehydro-3-deoxy-L-galactonate + H2O (R10532, EC 4.2.1.146). Catalysed by L-galactonate dehydratase: PFLUO_LOCUS1294 (300786780), PFLUO_LOCUS3752 (300789511), PFLUO_LOCUS7103 (300793234), PFLUO_LOCUS8831 (300795153).
3) 2-Dehydro-3-deoxy-L-galactonate <=> L-Glyceraldehyde. 2-Dehydro-3-deoxy-L-galactonate <=> Pyruvate + L-Glyceraldehyde (R10550, EC 4.1.2.54). Catalysed by L-threo-3-deoxy-hexylosonate aldolase: PFLUO_LOCUS1791 (300787332).
4) L-Glyceraldehyde <=> Glycerol. L-Glyceraldehyde + NADPH + H+ <=> Glycerol + NADP+ (R10563, EC 1.1.1.372). Catalysed by L-glyceraldehyde reductase: akr1 (300789940).

[Reaction sequence 6 (genes listed for only part of it)]
1) beta-D-Glucose 6-phosphate <=> D-Glucono-1,5-lactone 6-phosphate. Reaction R02736 (PFLUO_LOCUS392), as in step 1 of reaction sequence 1. Alternatively: Reaction R10907 (PFLUO_LOCUS392), as in step 1 of reaction sequence 1.
2) D-Glucono-1,5-lactone 6-phosphate <=> 6-Phospho-D-gluconate. Reaction R02035 (PFLUO_LOCUS7139), as in step 2 of reaction sequence 1.
3) 6-Phospho-D-gluconate <=> D-Ribulose 5-phosphate. Reaction R01528 (PFLUO_LOCUS133, PFLUO_LOCUS3011, PFLUO_LOCUS4743), as in step 3 of reaction sequence 1. Alternatively: Reaction R10221 (PFLUO_LOCUS133, PFLUO_LOCUS3011, PFLUO_LOCUS4743), as in step 3 of reaction sequence 1.
4) D-Ribulose 5-phosphate <=> D-Xylulose 5-phosphate. Reaction R01529.
5) From the product of step 3: D-Ribulose 5-phosphate <=> D-Ribose 5-phosphate. Reaction R01056 (PFLUO_LOCUS7410, PFLUO_LOCUS3908), as in step 5 of reaction sequence 2.
6) D-Ribose 5-phosphate + D-Xylulose 5-phosphate <=> Sedoheptulose 7-phosphate + D-Glyceraldehyde 3-phosphate. Reaction R01641 (tktA), as in step 3 of reaction sequence 2.
7) Sedoheptulose 7-phosphate + D-Glyceraldehyde 3-phosphate <=> D-Erythrose 4-phosphate + D-Fructose 6-phosphate. Reaction R08575 (PFLUO_LOCUS5472, PFLUO_LOCUS6309, PFLUO_LOCUS7571), as in step 2 of reaction sequence 2.
8) D-Erythrose 4-phosphate + D-Xylulose 5-phosphate <=> D-Fructose 6-phosphate + D-Glyceraldehyde 3-phosphate. Reaction R01067 (tktA), as in step 1 of reaction sequence 2.
9) D-Fructose 6-phosphate <=> alpha-D-Glucose 6-phosphate. alpha-D-Glucose 6-phosphate <=> D-Fructose 6-phosphate (R13199, EC 5.3.1.9). Catalysed by glucose-6-phosphate isomerase: PFLUO_LOCUS3750 (300789509).
10) alpha-D-Glucose 6-phosphate <=> beta-D-Glucose 6-phosphate (R02739, EC 5.3.1.9). Catalysed by glucose-6-phosphate isomerase: PFLUO_LOCUS3750.

[Reaction sequence 7 (genes listed for only part of it)]
1) CO2 + D-Ribulose 1,5-bisphosphate <=> 3-Phospho-D-glycerate. Reaction R00024.
2) 3-Phospho-D-glycerate <=> 3-Phospho-D-glyceroyl phosphate. ATP + 3-Phospho-D-glycerate <=> ADP + 3-Phospho-D-glyceroyl phosphate (R01512, EC 2.7.2.3). Catalysed by phosphoglycerate kinase: pgkA (300791247).
3) 3-Phospho-D-glyceroyl phosphate <=> D-Glyceraldehyde 3-phosphate. D-Glyceraldehyde 3-phosphate + Orthophosphate + NAD+ <=> 3-Phospho-D-glyceroyl phosphate + NADH + H+ (R01061, EC 1.2.1.12). Catalysed by glyceraldehyde 3-phosphate dehydrogenase (phosphorylating): gpdA (300791735), PFLUO_LOCUS642 (300792474).
4) D-Glyceraldehyde 3-phosphate <=> Glycerone phosphate (R01015, EC 5.3.1.1). Catalysed by triosephosphate isomerase (TIM): PFLUO_LOCUS3907 (300789683), PFLUO_LOCUS5081 (300790988).
5) D-Glyceraldehyde 3-phosphate + Glycerone phosphate <=> D-Fructose 1,6-bisphosphate. Reaction R01068 (PFLUO_LOCUS2157, PFLUO_LOCUS2589, PFLUO_LOCUS6139, PFLUO_LOCUS6776), as in step 3 of reaction sequence 4.
6) D-Fructose 1,6-bisphosphate <=> D-Fructose 6-phosphate. Reaction R00762 (fbp1), as in step 4 of reaction sequence 4.
7) D-Fructose 6-phosphate + D-Glyceraldehyde 3-phosphate <=> D-Erythrose 4-phosphate + D-Xylulose 5-phosphate. Reaction R01067 (tktA), as in step 1 of reaction sequence 2.
8) D-Erythrose 4-phosphate + Glycerone phosphate <=> Sedoheptulose 1,7-bisphosphate. Sedoheptulose 1,7-bisphosphate <=> Glycerone phosphate + D-Erythrose 4-phosphate (R01829, EC 4.1.2.13). Catalysed by fructose-bisphosphate aldolase, class II: PFLUO_LOCUS2157, PFLUO_LOCUS2589, PFLUO_LOCUS6139, PFLUO_LOCUS6776.
9) From the product of step 7: D-Erythrose 4-phosphate + D-Fructose 6-phosphate <=> Sedoheptulose 7-phosphate + D-Glyceraldehyde 3-phosphate. Reaction R08575 (PFLUO_LOCUS5472, PFLUO_LOCUS6309, PFLUO_LOCUS7571), as in step 2 of reaction sequence 2.
10) From the product of step 8: Sedoheptulose 1,7-bisphosphate <=> Sedoheptulose 7-phosphate. Sedoheptulose 1,7-bisphosphate + H2O <=> Sedoheptulose 7-phosphate + Orthophosphate (R01845, EC 3.1.3.37). Catalysed by sedoheptulose-bisphosphatase: PFLUO_LOCUS7998 (300794226).
11) Sedoheptulose 7-phosphate + D-Glyceraldehyde 3-phosphate <=> D-Ribose 5-phosphate + D-Xylulose 5-phosphate. Reaction R01641 (tktA), as in step 3 of reaction sequence 2.
12) D-Ribose 5-phosphate <=> D-Ribulose 5-phosphate. Reaction R01056 (PFLUO_LOCUS7410, PFLUO_LOCUS3908), as in step 5 of reaction sequence 2.
13) From the product of step 11: D-Xylulose 5-phosphate <=> D-Ribulose 5-phosphate. Reaction R01529.
14) D-Ribulose 5-phosphate <=> D-Ribulose 1,5-bisphosphate. Reaction R01523.

[Reaction sequence 8 (genes listed for only part of it)]
1) Phosphoenolpyruvate <=> Oxaloacetate. Reaction R00345.
2) Oxaloacetate <=> L-Aspartate. L-Aspartate + 2-Oxoglutarate <=> Oxaloacetate + L-Glutamate (R00355, EC 2.6.1.1). Catalysed by aspartate aminotransferase, cytoplasmic: PFLUO_LOCUS3273 (300788979), PFLUO_LOCUS3731 (300789488); aspartate aminotransferase, mitochondrial: PFLUO_LOCUS6642 (300792721).
3) L-Aspartate <=> Oxaloacetate. Reaction R00355 (PFLUO_LOCUS3273, PFLUO_LOCUS3731, PFLUO_LOCUS6642), as in step 2 of reaction sequence 8.
4) Oxaloacetate <=> Phosphoenolpyruvate. ATP + Oxaloacetate <=> ADP + Phosphoenolpyruvate + CO2 (R00341, EC 4.1.1.49). Catalysed by phosphoenolpyruvate carboxykinase (ATP): acuF (300788636).

[Further reactions]
- Acetyl-CoA <=> Malonyl-CoA. ATP + Acetyl-CoA + HCO3- <=> ADP + Orthophosphate + Malonyl-CoA (R00742, EC 6.4.1.2). Catalysed by acetyl-CoA carboxylase / biotin carboxylase 1: PFLUO_LOCUS9456 (300795847).
- 3-Hydroxypropionyl-CoA <=> Propenoyl-CoA. 3-Hydroxypropionyl-CoA <=> Propenoyl-CoA + H2O (R03045, EC 4.2.1.17). Catalysed by enoyl-CoA hydratase: echA (300789671), PFLUO_LOCUS7064 (300793190).
- Succinate <=> Fumarate. Quinone + Succinate <=> Hydroquinone + Fumarate (R02164, EC 1.3.5.1). Catalysed by succinate dehydrogenase (ubiquinone) flavoprotein subunit: PFLUO_LOCUS300 (300788676); succinate dehydrogenase (ubiquinone) iron-sulfur subunit: sdh2 (300788215); succinate dehydrogenase (ubiquinone) cytochrome b560 subunit: PFLUO_LOCUS5637 (300791604); succinate dehydrogenase (ubiquinone) membrane anchor subunit: PFLUO_LOCUS1111 (300786578).
- Fumarate <=> (S)-Malate. (S)-Malate <=> Fumarate + H2O (R01082, EC 4.2.1.2). Catalysed by fumarate hydratase, class II: PFLUO_LOCUS3276 (300788982), PFLUO_LOCUS550 (300791452).
- Crotonoyl-CoA <=> (S)-3-Hydroxybutanoyl-CoA. (S)-3-Hydroxybutanoyl-CoA <=> Crotonoyl-CoA + H2O (R03026, EC 4.2.1.17). Catalysed by enoyl-CoA hydratase: echA, PFLUO_LOCUS7064.
- (S)-3-Hydroxybutanoyl-CoA <=> Acetoacetyl-CoA. (S)-3-Hydroxybutanoyl-CoA + NAD+ <=> Acetoacetyl-CoA + NADH + H+ (R01975, EC 1.1.1.35). Catalysed by 3-hydroxyacyl-CoA dehydrogenase: PFLUO_LOCUS763 (300793818).
- Acetoacetyl-CoA <=> Acetyl-CoA. 2 Acetyl-CoA <=> CoA + Acetoacetyl-CoA (R00238, EC 2.3.1.9). Catalysed by acetyl-CoA C-acetyltransferase: erg10B (300788735), PFLUO_LOCUS70 (300793118).
- Pyruvate <=> Oxaloacetate. ATP + Pyruvate + HCO3- <=> ADP + Orthophosphate + Oxaloacetate (R00344, EC 6.4.1.1). Catalysed by pyruvate carboxylase: PFLUO_LOCUS8058 (300794294).
- Oxaloacetate <=> (S)-Malate. (S)-Malate + NAD+ <=> Oxaloacetate + NADH + H+ (R00342, EC 1.1.1.37). Catalysed by malate dehydrogenase: PFLUO_LOCUS3079 (300788763), PFLUO_LOCUS8335 (300794602).
- 2-Oxoglutarate <=> Isocitrate. Isocitrate + NADP+ <=> 2-Oxoglutarate + CO2 + NADPH + H+ (R00267, EC 1.1.1.42). Catalysed by isocitrate dehydrogenase: PFLUO_LOCUS420 (300790009).
- Isocitrate <=> cis-Aconitate. Isocitrate <=> cis-Aconitate + H2O (R01900, EC 4.2.1.3). Catalysed by aconitate hydratase: acoA (300794975).
- cis-Aconitate <=> Citrate. Citrate <=> cis-Aconitate + H2O (R01325, EC 4.2.1.3). Catalysed by aconitate hydratase: acoA.
- Citrate <=> Acetyl-CoA. ATP + Citrate + CoA <=> ADP + Orthophosphate + Acetyl-CoA + Oxaloacetate (R00352, EC 2.3.3.8). Catalysed by ATP citrate (pro-S)-lyase: aclA (300793570), PFLUO_LOCUS7407 (300793571).
- 2-Oxoglutarate + Acetyl-CoA <=> (R)-2-Hydroxybutane-1,2,4-tricarboxylate. Acetyl-CoA + H2O + 2-Oxoglutarate <=> (R)-2-Hydroxybutane-1,2,4-tricarboxylate + CoA (R00271, EC 2.3.3.14). Catalysed by homocitrate synthase: hcsA (300792716).
- (R)-2-Hydroxybutane-1,2,4-tricarboxylate <=> (Z)-But-1-ene-1,2,4-tricarboxylate. (R)-2-Hydroxybutane-1,2,4-tricarboxylate <=> (Z)-But-1-ene-1,2,4-tricarboxylate + H2O (R03444, EC 4.2.1.-). Catalysed by homoaconitase: PFLUO_LOCUS1861 (300787410).
- (Z)-But-1-ene-1,2,4-tricarboxylate <=> Homoisocitrate. Homoisocitrate <=> (Z)-But-1-ene-1,2,4-tricarboxylate + H2O (R04371, EC 4.2.1.36). Catalysed by homoaconitate hydratase: lysF (300788799).
- Homoisocitrate <=> 2-Oxoadipate. Homoisocitrate + NAD+ <=> 2-Oxoadipate + CO2 + NADH + H+ (R01934, EC 1.1.1.87). Catalysed by homoisocitrate dehydrogenase: lysB (300790111).
- Oxaloacetate + Acetyl-CoA <=> Citrate. Citrate + CoA <=> Acetyl-CoA + H2O + Oxaloacetate (R00351, EC 2.3.3.1). Catalysed by citrate synthase: PFLUO_LOCUS1338 (300786829), cit1 (300792568).
- Isocitrate <=> Oxalosuccinate. Isocitrate + NADP+ <=> Oxalosuccinate + NADPH + H+ (R01899, EC 1.1.1.42). Catalysed by isocitrate dehydrogenase: PFLUO_LOCUS420.
- Oxalosuccinate <=> 2-Oxoglutarate. Oxalosuccinate <=> 2-Oxoglutarate + CO2 (R00268, EC 1.1.1.42). Catalysed by isocitrate dehydrogenase: PFLUO_LOCUS420.
- 2-Oxoglutarate <=> L-Glutamate. L-Glutamate + NADP+ + H2O <=> 2-Oxoglutarate + Ammonia + NADPH + H+ (R00248, EC 1.4.1.4). Catalysed by glutamate dehydrogenase (NADP+): PFLUO_LOCUS8221 (300794476).
- 5-Oxopentanoate <=> Glutarate. 5-Oxopentanoate + NAD+ + H2O <=> Glutarate + NADH + H+ (R02401, EC 1.2.1.20). Catalysed by succinate-semialdehyde dehydrogenase / glutarate-semialdehyde dehydrogenase: PFLUO_LOCUS3631 (300789377), PFLUO_LOCUS6226 (300792259), PFLUO_LOCUS6867 (300792970), PFLUO_LOCUS7999 (300794227).
- Glutaryl-CoA <=> Crotonoyl-CoA. Glutaryl-CoA + Electron-transferring flavoprotein <=> Crotonoyl-CoA + Reduced electron-transferring flavoprotein + CO2 (R02488, EC 1.3.8.6). Catalysed by glutaryl-CoA dehydrogenase: PFLUO_LOCUS756 (300793740).
- Glycine <=> L-Serine. 5,10-Methylenetetrahydrofolate + Glycine + H2O <=> Tetrahydrofolate + L-Serine (R00945, EC 2.1.2.1). Catalysed by glycine hydroxymethyltransferase: PFLUO_LOCUS4431 (300790266), PFLUO_LOCUS9151 (300795509).
- L-Serine <=> Hydroxypyruvate. L-Serine + Glyoxylate <=> Hydroxypyruvate + Glycine (R00588, EC 2.6.1.45). Catalysed by alanine-glyoxylate transaminase / serine-glyoxylate transaminase / serine-pyruvate transaminase: PFLUO_LOCUS7753 (300793955).
- 2-Phospho-D-glycerate <=> Phosphoenolpyruvate. 2-Phospho-D-glycerate <=> Phosphoenolpyruvate + H2O (R00658, EC 4.2.1.11). Catalysed by enolase 1/2/3: aspf22 (300787459), PFLUO_LOCUS5224 (300791146).
- 5-Carboxy-2-pentenoyl-CoA <=> (3S)-3-Hydroxyadipyl-CoA. 5-Carboxy-2-pentenoyl-CoA + H2O <=> (3S)-3-Hydroxyadipyl-CoA (R06942, EC 4.2.1.17). Catalysed by enoyl-CoA hydratase: echA, PFLUO_LOCUS7064.
- (3S)-3-Hydroxyadipyl-CoA <=> 3-Oxoadipyl-CoA. (3S)-3-Hydroxyadipyl-CoA + NAD+ <=> 3-Oxoadipyl-CoA + NADH + H+ (R06941, EC 1.1.1.35). Catalysed by 3-hydroxyacyl-CoA dehydrogenase: PFLUO_LOCUS763.
- Pyruvate <=> L-Alanine. L-Alanine + 2-Oxoglutarate <=> Pyruvate + L-Glutamate (R00258, EC 2.6.1.2). Catalysed by alanine transaminase: PFLUO_LOCUS2958 (300788628).
- Acetate <=> Acetyl phosphate. ATP + Acetate <=> ADP + Acetyl phosphate (R00315, EC 2.7.2.1). Catalysed by acetate kinase: PFLUO_LOCUS1775 (300787314).
- Acetate <=> Acetyl-CoA. ATP + Acetate + CoA <=> AMP + Diphosphate + Acetyl-CoA (R00235, EC 6.2.1.1). Catalysed by acetyl-CoA synthetase: PFLUO_LOCUS9088 (300795438).
- (2R)-3-Sulfolactate <=> 3-Sulfopyruvate. (2R)-3-Sulfolactate + NAD+ <=> 3-Sulfopyruvate + NADH + H+ (R07136, EC 1.1.1.37). Catalysed by malate dehydrogenase: PFLUO_LOCUS3079, PFLUO_LOCUS8335.
- D-Galactonate <=> 2-Dehydro-3-deoxy-D-galactonate. D-Galactonate <=> 2-Dehydro-3-deoxy-D-galactonate + H2O (R03033, EC 4.2.1.6). Catalysed by galactonate dehydratase: PFLUO_LOCUS1510 (300787021), PFLUO_LOCUS2240 (300787832).
- L-Aspartate <=> 4-Phospho-L-aspartate. ATP + L-Aspartate <=> ADP + 4-Phospho-L-aspartate (R00480, EC 2.7.2.4). Catalysed by aspartate kinase: PFLUO_LOCUS8412 (300794688).
- 4-Phospho-L-aspartate <=> L-Aspartate 4-semialdehyde. L-Aspartate 4-semialdehyde + Orthophosphate + NADP+ <=> 4-Phospho-L-aspartate + NADPH + H+ (R02291, EC 1.2.1.11). Catalysed by aspartate-semialdehyde dehydrogenase: PFLUO_LOCUS665 (300792729).
- 3-Oxopropanoate <=> Acetyl-CoA. 3-Oxopropanoate + CoA + NAD+ <=> Acetyl-CoA + CO2 + NADH + H+ (R00705, EC 1.2.1.18, 1.2.1.27). Catalysed by malonate-semialdehyde dehydrogenase (acetylating) / methylmalonate-semialdehyde dehydrogenase: PFLUO_LOCUS8852 (300795176).
- 3-Oxopropanoate <=> Acetyl-CoA. 3-Oxopropanoate + CoA + NADP+ <=> Acetyl-CoA + CO2 + NADPH + H+ (R00706, EC 1.2.1.18). Catalysed by malonate-semialdehyde dehydrogenase (acetylating) / methylmalonate-semialdehyde dehydrogenase: PFLUO_LOCUS8852.
- D-Fructose 6-phosphate <=> D-Fructose 1,6-bisphosphate. ATP + D-Fructose 6-phosphate <=> ADP + D-Fructose 1,6-bisphosphate (R00756, EC 2.7.1.11). Catalysed by 6-phosphofructokinase 1: PFLUO_LOCUS5824 (300791812).
- Catechol <=> cis,cis-Muconate. Catechol + Oxygen <=> cis,cis-Muconate (R00817, EC 1.13.11.1). Catalysed by catechol 1,2-dioxygenase: PFLUO_LOCUS1994 (300787557), PFLUO_LOCUS2703 (300788346), PFLUO_LOCUS4356 (300790182).
- 2-Methylcitrate <=> (Z)-But-2-ene-1,2,3-tricarboxylate. 2-Methylcitrate <=> (Z)-But-2-ene-1,2,3-tricarboxylate + H2O (R04424, EC 4.2.1.79). Catalysed by 2-methylcitrate dehydratase: PFLUO_LOCUS2361 (300787966), PFLUO_LOCUS37 (300789452).
- Acetaldehyde <=> Acetate. Acetaldehyde + NAD+ + H2O <=> Acetate + NADH + H+ (R00710, EC 1.2.1.3). Catalysed by aldehyde dehydrogenase (NAD+): PFLUO_LOCUS134 (300786831), PFLUO_LOCUS1831 (300787377), PFLUO_LOCUS2202 (300787790), PFLUO_LOCUS3222 (300788923), PFLUO_LOCUS3696 (300789448), PFLUO_LOCUS6773 (300792866), PFLUO_LOCUS7325 (300793480), PFLUO_LOCUS7931 (300794153), PFLUO_LOCUS8245 (300794502), PFLUO_LOCUS9336 (300795714).
- Ethylene oxide <=> Ethylene glycol. Ethylene oxide + H2O <=> Ethylene glycol (R05842, EC 3.3.2.10). Catalysed by soluble epoxide hydrolase / lipid-phosphate phosphatase: PFLUO_LOCUS8238 (300794494).
- 3-Hydroxypropanoate <=> 3-Oxopropanoate. 3-Hydroxypropanoate + NAD+ <=> 3-Oxopropanoate + NADH + H+ (R01608, EC 1.1.1.59). Catalysed by 3-hydroxyisobutyrate/3-hydroxypropionate dehydrogenase: PFLUO_LOCUS4042 (300789834), PFLUO_LOCUS4396 (300790226), PFLUO_LOCUS7369 (300793528).
- Succinate <=> Succinyl-CoA. ITP + Succinate + CoA <=> IDP + Orthophosphate + Succinyl-CoA (R00727, EC 6.2.1.4). Catalysed by succinyl-CoA synthetase alpha subunit: PFLUO_LOCUS4908 (300790795), PFLUO_LOCUS6409 (300792462); succinyl-CoA synthetase beta subunit: PFLUO_LOCUS3606 (300789349), PFLUO_LOCUS7390 (300793552).
- Fumarate + Acetoacetate <=> 4-Fumarylacetoacetate. Acetoacetate + Fumarate <=> 4-Fumarylacetoacetate + H2O (R01364, EC 3.7.1.2). Catalysed by fumarylacetoacetase: fahA (300788670), PFLUO_LOCUS5689 (300791661).
- Pyruvate <=> Phosphoenolpyruvate. ATP + Pyruvate <=> ADP + Phosphoenolpyruvate (R00200, EC 2.7.1.40). Catalysed by pyruvate kinase: PFLUO_LOCUS4309 (300790130).
- Pyruvate <=> Acetyl-CoA. Pyruvate + CoA + NAD+ <=> Acetyl-CoA + CO2 + NADH + H+ (R00209, EC 1.2.1.104). Catalysed by pyruvate dehydrogenase E1 component subunit alpha: PFLUO_LOCUS2562 (300788189), PFLUO_LOCUS4654 (300790513); pyruvate dehydrogenase E1 component subunit beta: PFLUO_LOCUS863 (300794929); dihydrolipoyl dehydrogenase: PFLUO_LOCUS486 (300790741); pyruvate dehydrogenase E2 component (dihydrolipoyllysine-residue acetyltransferase): PFLUO_LOCUS8338 (300794605).
- Pyruvate + Succinate semialdehyde <=> 2,4-Dihydroxyhept-2-enedioate. Succinate semialdehyde + Pyruvate <=> 2,4-Dihydroxyhept-2-enedioate (R01647, EC 4.1.2.52). Catalysed by 4-hydroxy-2-oxoheptanedioate aldolase: PFLUO_LOCUS3307 (300789017).
- Succinate semialdehyde <=> Succinate. Succinate semialdehyde + NAD+ + H2O <=> Succinate + NADH + H+ (R00713, EC 1.2.1.16). Catalysed by succinate-semialdehyde dehydrogenase / glutarate-semialdehyde dehydrogenase: PFLUO_LOCUS3631, PFLUO_LOCUS6226, PFLUO_LOCUS6867, PFLUO_LOCUS7999.
- Succinate semialdehyde <=> Succinate. Succinate semialdehyde + NADP+ + H2O <=> Succinate + NADPH + H+ (R00714, EC 1.2.1.16, 1.2.1.79). Catalysed by succinate-semialdehyde dehydrogenase / glutarate-semialdehyde dehydrogenase: PFLUO_LOCUS3631, PFLUO_LOCUS6226, PFLUO_LOCUS6867, PFLUO_LOCUS7999.
- 4-Methylcatechol <=> 3-Methyl-cis,cis-hexadienedioate. 4-Methylcatechol + Oxygen <=> 3-Methyl-cis,cis-hexadienedioate (R05299, EC 1.13.11.1). Catalysed by catechol 1,2-dioxygenase: PFLUO_LOCUS1994, PFLUO_LOCUS2703, PFLUO_LOCUS4356.
- L-Glutamate <=> L-Glutamine. 2 L-Glutamate + NAD+ <=> L-Glutamine + 2-Oxoglutarate + NADH + H+ (R00093, EC 1.4.1.14). Catalysed by glutamate synthase (NADH): PFLUO_LOCUS6571 (300792642).
- 2-Oxoglutarate <=> Succinyl-CoA. 2-Oxoglutarate + CoA + NAD+ <=> Succinyl-CoA + CO2 + NADH + H+ (R08549, EC 1.2.1.105). Catalysed by 2-oxoglutarate dehydrogenase E1 component: kgd1 (300795239); dihydrolipoyl dehydrogenase: PFLUO_LOCUS486; 2-oxoglutarate dehydrogenase E2 component (dihydrolipoamide succinyltransferase): PFLUO_LOCUS839 (300794662).
- L-Glutamate <=> 4-Aminobutanoate. L-Glutamate <=> 4-Aminobutanoate + CO2 (R00261, EC 4.1.1.15). Catalysed by glutamate decarboxylase: PFLUO_LOCUS4628 (300790484), PFLUO_LOCUS8604 (300794901).
- 4-Aminobutanoate <=> Succinate semialdehyde. 4-Aminobutanoate + 2-Oxoglutarate <=> Succinate semialdehyde + L-Glutamate (R01648, EC 2.6.1.19). Catalysed by 4-aminobutyrate aminotransferase / (S)-3-amino-2-methylpropionate transaminase: gatA (300792095).
- L-Glutamate <=> L-Glutamyl-tRNA(Glu). tRNA(Glu) + L-Glutamate + ATP <=> L-Glutamyl-tRNA(Glu) + Diphosphate + AMP (R05578, EC 6.1.1.17). Catalysed by glutamyl-tRNA synthetase: PFLUO_LOCUS5569 (300791528), PFLUO_LOCUS7576 (300793758).
- 5-Aminolevulinate <=> Porphobilinogen. 2 5-Aminolevulinate <=> Porphobilinogen + 2 H2O (R00036, EC 4.2.1.24). Catalysed by porphobilinogen synthase: PFLUO_LOCUS4222 (300790034).
- Porphobilinogen <=> Hydroxymethylbilane. 4 Porphobilinogen + H2O <=> Hydroxymethylbilane + 4 Ammonia (R00084, EC 2.5.1.61). Catalysed by hydroxymethylbilane synthase: PFLUO_LOCUS5176 (300791092).
- Hydroxymethylbilane <=> Uroporphyrinogen III. Hydroxymethylbilane <=> Uroporphyrinogen III + H2O (R03165, EC 4.2.1.75). Catalysed by uroporphyrinogen-III synthase: PFLUO_LOCUS8705 (300795013).
- Uroporphyrinogen III <=> Precorrin 2. 2 S-Adenosyl-L-methionine + Uroporphyrinogen III <=> 2 S-Adenosyl-L-homocysteine + Precorrin 2 (R03194, EC 2.1.1.107). Catalysed by uroporphyrin-III C-methyltransferase: PFLUO_LOCUS693 (300793040).
- Precorrin 2 <=> Sirohydrochlorin. Precorrin 2 + NAD+ <=> Sirohydrochlorin + NADH + H+ (R03947, EC 1.3.1.76). Catalysed by precorrin-2 dehydrogenase / sirohydrochlorin ferrochelatase: PFLUO_LOCUS8340 (300794608).
- Isocitrate <=> Glyoxylate. Isocitrate <=> Succinate + Glyoxylate (R00479, EC 4.1.3.1). Catalysed by isocitrate/methylisocitrate lyase: PFLUO_LOCUS3209 (300788908), PFLUO_LOCUS8775 (300795090).
- Isocitrate <=> 2-Oxoglutarate. Isocitrate + NAD+ <=> 2-Oxoglutarate + CO2 + NADH + H+ (R00709, EC 1.1.1.41). Catalysed by isocitrate dehydrogenase (NAD+): PFLUO_LOCUS1957 (300787516), PFLUO_LOCUS5438 (300791383).
- D-Fructose 6-phosphate <=> D-Erythrose 4-phosphate. D-Fructose 6-phosphate + Orthophosphate <=> Acetyl phosphate + D-Erythrose 4-phosphate + H2O (R00761, EC 4.1.2.22). Catalysed by xylulose-5-phosphate/fructose-6-phosphate phosphoketolase: PFLUO_LOCUS1774 (300787313).
- D-Ribose 5-phosphate <=> 5-Phospho-alpha-D-ribose 1-diphosphate. ATP + D-Ribose 5-phosphate <=> AMP + 5-Phospho-alpha-D-ribose 1-diphosphate (R01049, EC 2.7.6.1). Catalysed by ribose-phosphate pyrophosphokinase: PFLUO_LOCUS1667 (300787194), PFLUO_LOCUS8341 (300794609), PFLUO_LOCUS9396 (300795780).

The pathway described above: Microbial metabolism in diverse environments - Penicillium psychrofluorescens
KEGG pathway ppsf01120
Class: Pathway map
